AGORA2 Klebsiella pneumoniae subsp pneumoniae 12 3578: Purine catabolism
Organism: Klebsiella pneumoniae subsp pneumoniae 12 3578
16 reactions and 22 genes.
Reactions are grouped by the subsystem they have in other AGORA2 strains.

1. 5aizc decarboxylase (5AIZCDC), EC 4.1.1.21
   5-amino-1-(5-phospho-D-ribosyl)imidazole-4-carboxylate + H+ -> 5-amino-1-(5-phospho-D-ribosyl)imidazole + CO2  (cytoplasm)
   Genes: (J175_RS0102420 and J175_RS0102425) or J175_RS0102425 or J175_RS0102420

2. 5-Hydroxyisourate amidohydrolase (5HISAH)
   5-Hydroxyisourate + H2O <-> 5-Hydroxy-2-oxo-4-ureido-2,5-dihydro-1H-imidazole-5-carboxylate + H+  (cytoplasm)
   Genes: WP_017900740.1 or J175_RS0121285 or WP_004206505.1

3. Adenosine Deaminase (ADA), EC 3.5.4.4
   Adenosine + H2O + H+ -> Inosine + Ammonium  (cytoplasm)
   Genes: WP_004202835.1 or J175_RS0118315

4. Purine-Nucleoside Phosphorylase (Inosine) (PUNP5), EC 2.4.2.1, 2.4.2.15
   Inosine + phosphate <-> Hypoxanthine + alpha-D-Ribose 1-phosphate  (cytoplasm)
   Genes: J175_RS0125725 or WP_004886539.1

5. Purine-Nucleoside Phosphorylase (Deoxyinosine) (PUNP6), EC 2.4.2.1, 2.4.2.4
   Deoxyinosine + phosphate <-> 2-Deoxy-D-ribose 1-phosphate + Hypoxanthine  (cytoplasm)
   Genes: J175_RS0125725 or WP_004886539.1

6. Purine-Nucleoside Phosphorylase (Deoxyadenosine) (PUNP2), EC 2.4.2.1
   2-deoxyadenosine + phosphate <-> 2-Deoxy-D-ribose 1-phosphate + Adenine  (cytoplasm)
   Genes: J175_RS0125725 or WP_004886539.1

7. Purine-Nucleoside Phosphorylase (Deoxyguanosine) (PUNP4), EC 2.4.2.1, 2.4.2.4
   Deoxyguanosine + phosphate <-> 2-Deoxy-D-ribose 1-phosphate + Guanine  (cytoplasm)
   Genes: J175_RS0125725 or WP_004886539.1

8. Guanine Deaminase (GUAD), EC 3.5.4.3
   Guanine + H2O + H+ -> Ammonium + Xanthine  (cytoplasm)
   Genes: J175_RS0116430 or WP_017900249.1 or J175_RS0118315 or WP_004202835.1

9. Xanthine phosphoribosyltransferase, reversible (XPPTr), EC 2.4.2.22, 2.4.2.8
   Diphosphate + Xanthosine 5-phosphate <-> 5-Phospho-alpha-D-ribose 1-diphosphate + Xanthine  (cytoplasm)
   Genes: J175_RS0124980 or J175_RS0126755 or WP_002889733.1

10. Purine-Nucleoside Phosphorylase (Guanosine) (PUNP3), EC 2.4.2.1, 2.4.2.15
   Guanosine + phosphate <-> Guanine + alpha-D-Ribose 1-phosphate  (cytoplasm)
   Genes: J175_RS0125725 or WP_004886539.1

11. Purine nucleoside:orthophosphate ribosyltransferase (PNSDOPRT)
   Nebularine + phosphate <-> Purine + alpha-D-Ribose 1-phosphate  (cytoplasm)
   Genes: WP_004886539.1

12. adenosine hydrolase (ADNUC), EC 3.2.2.8
   Adenosine + H2O -> Adenine + D-ribose  (cytoplasm)
   Genes: J175_RS0118555 or J175_RS0125530 or J175_RS0110085 or WP_004203536.1

13. allantoinase (ALLTN), EC 3.5.2.5
   Allantoin + H2O -> allantoate + H+  (cytoplasm)
   Genes: WP_017900251.1

14. Allantoate amidinohydrolase (ALLTAH), EC 3.5.3.4
   allantoate + H2O <-> (-)-Ureidoglycolate + Urea  (cytoplasm)
   Genes: WP_017899625.1

15. (S)(+)-Allantoin racemase (ALLTNR)
   Allantoin <-> (R)-Allantoin  (cytoplasm)
   Genes: J175_RS0116445

16. 5-Nucleotidase (IMP) (NTD11), EC 3.1.3.5, 3.1.3.99
   H2O + IMP -> Inosine + phosphate  (cytoplasm)
   Genes: J175_RS0102505

Genes: J175_RS0102420, J175_RS0102425, WP_017900740.1, J175_RS0121285, WP_004206505.1, WP_004202835.1, J175_RS0118315, J175_RS0118555, J175_RS0125530, J175_RS0110085, WP_004203536.1, WP_017899625.1, WP_017900251.1, J175_RS0116445, J175_RS0116430, WP_017900249.1, J175_RS0102505, WP_004886539.1, J175_RS0125725, J175_RS0124980, J175_RS0126755, WP_002889733.1